One subsystem of KBase model GCF_001013905.1, a genome-scale metabolic model of Streptomyces leeuwenhoekii: 19 reactions and 24 genes.
The model file names no subsystems; reactions are grouped by the subsystem or pathway that their identifiers have in BiGG, VMH, KEGG or MetaCyc, so a group may be only a fragment of its pathway.

reaction | equation | compartment | EC | gene rule | PMID
L-arogenate:NADP+ oxidoreductase | NADP + Pretyrosine -> NADPH + CO2 + L-Tyrosine | cytosol | 1.3.1.78, 1.3.1.79 | ABM27_RS28035 | -
ATP:shikimate 3-phosphotransferase | ATP + Shikimate <-> ADP + H+ + 3-phosphoshikimate | cytosol | 2.7.1.71 | ABM27_RS29275 | -
Phosphoenolpyruvate:3-phosphoshikimate 5-O-(1-carboxyvinyl)-transferase | Phosphoenolpyruvate + 3-phosphoshikimate <-> Phosphate + 5-O--1-Carboxyvinyl-3-phosphoshikimate | cytosol | 2.5.1.19 | ABM27_RS13830 | -
5-O-(1-Carboxyvinyl)-3-phosphoshikimate phosphate-lyase (chorismate-forming) | 5-O--1-Carboxyvinyl-3-phosphoshikimate -> Phosphate + Chorismate | cytosol | 4.2.3.5 | ABM27_RS29270 | -
Chorismate pyruvate-lyase (amino-accepting) | L-Glutamine + Chorismate -> Pyruvate + L-Glutamate + H+ + Anthranilate | cytosol | 4.1.3.27 | ABM27_RS26670 | -
N-(5-Phospho-D-ribosyl)anthranilate:pyrophosphate phosphoribosyl-transferase | Anthranilate + PRPP -> PPi + H+ + N-5-phosphoribosyl-anthranilate | cytosol | 2.4.2.18 | ABM27_RS26150 and ABM27_RS09180 | -
N-(5-Phospho-beta-D-ribosyl)anthranilate ketol-isomerase | N-5-phosphoribosyl-anthranilate -> 1-(2-carboxyphenylamino)-1-deoxyribulose 5-phosphate | cytosol | 5.3.1.24 | - | -
1-(2-Carboxyphenylamino)-1-deoxy-D-ribulose-5-phosphate carboxy-lyase(cyclizing) | H+ + 1-(2-carboxyphenylamino)-1-deoxyribulose 5-phosphate -> H2O + CO2 + Indoleglycerol phosphate | cytosol | 4.1.1.48 | ABM27_RS26690 | -
(1S,2R)-1-C-(indol-3-yl)glycerol 3-phosphate D-glyceraldehyde-3-phosphate-lyase | Indoleglycerol phosphate <-> Glyceraldehyde3-phosphate + indol | cytosol | 4.1.2.8, 4.2.1.20 | ABM27_RS26700 and ABM27_RS26695 | -
L-serine hydro-lyase (adding indole; L-tryptophan-forming) | L-Serine + indol -> H2O + L-Tryptophan | cytosol | 4.2.1.122, 4.2.1.20 | ABM27_RS26700 and ABM27_RS26695 | -
Chorismate pyruvatemutase | Chorismate -> Prephenate | cytosol | 5.4.99.5 | ABM27_RS28030 | -
prephenate hydro-lyase (decarboxylating; phenylpyruvate-forming) | H+ + Prephenate -> H2O + CO2 + Phenylpyruvate | cytosol | 4.2.1.51, 4.2.1.91 | ABM27_RS19440 | -
L-arogenate:2-oxoglutarate aminotransferase | Oxaloacetate + Pretyrosine <-> L-Aspartate + Prephenate | cytosol | 2.6.1.57, 2.6.1.78 | ABM27_RS19360 | -
chorismate pyruvate-lyase (amino-accepting; anthranilate-forming) | NH3 + Chorismate -> H2O + Pyruvate + H+ + Anthranilate | cytosol | 4.1.3.27 | ABM27_RS26670 | -
Shikimate:NADP+ 3-oxidoreductase | NADP + Shikimate <-> NADPH + H+ + 3-Dehydroshikimate | cytosol | 1.1.1.25, 1.1.1.282 | (ABM27_RS06315 and ABM27_RS29265) or ABM27_RS07005 | -
Phosphoenolpyruvate:D-erythrose-4-phosphate C-(1-carboxyvinyl)transferase (phosphate hydrolysing, 2-carboxy-2-oxoethyl-forming) | H2O + Phosphoenolpyruvate + D-Erythrose4-phosphate -> Phosphate + DAHP | cytosol | 2.5.1.54, 4.1.2.15 | ABM27_RS02085 and ABM27_RS26300 and ABM27_RS06320 | -
2-Dehydro-3-deoxy-D-arabino-heptonate 7-phosphate phosphate-lyase (cyclyzing) | DAHP -> Phosphate + 5-Dehydroquinate | cytosol | 4.2.3.4 | ABM27_RS06325 and ABM27_RS24125 and ABM27_RS29280 | -
3-Dehydroquinate hydro-lyase | 5-Dehydroquinate -> H2O + 3-Dehydroshikimate | cytosol | 4.2.1.10 | ABM27_RS27085 and ABM27_RS06240 | -
L-arogenate:NAD+ oxidoreductase | NAD + Pretyrosine -> NADH + CO2 + L-Tyrosine | cytosol | 1.3.1.43, 1.3.1.79 | ABM27_RS28035 | -

Subsystem: Phenylalanine, tyrosine and tryptophan biosynthesis